KB18 (AGStecher/OMM12-Resource): PWY66-429
Organism: Acutalibacter muris
9 reactions and 4 genes.

- H+ + Octanoyl-ACP + Malonyl-acyl-carrierprotein- -> CO2 + 3-oxodecanoyl-acp + ACP in the cytosol. Octanoyl-[acyl-carrier protein]:malonyl-[acyl-carrier-protein] C-acyltransferase (decarboxylating) (EC 2.3.1.179, 2.3.1.41), encoded by QQR28498_1 or QQR28501_1 or QQR29184_1.
- Acetyl-CoA + ACP <-> CoA + Acetyl-ACP in the cytosol. acetyl-CoA:[acyl-carrier-protein] S-acetyltransferase (EC 2.3.1.86), encoded by QQR28501_1 or QQR29184_1.
- H+ + Malonyl-acyl-carrierprotein- + Acetyl-ACP -> CO2 + Acetoacetyl-ACP + ACP in the cytosol. Acyl-[acyl-carrier-protein]:malonyl-[acyl-carrier-protein] C-acyltransferase (decarboxylating) (EC 2.3.1.179, 2.3.1.41), encoded by QQR28498_1 or QQR28501_1 or QQR29184_1.
- Malonyl-CoA + ACP -> CoA + Malonyl-acyl-carrierprotein- in the cytosol. Malonyl-CoA:[acyl-carrier-protein] S-malonyltransferase (EC 2.3.1.86), encoded by QQR28499_1 or QQR29184_1.
- H+ + Myristoyl-ACP + Malonyl-acyl-carrierprotein- -> CO2 + 3-oxohexadecanoyl-acp + ACP in the cytosol. Tetradecanoyl-[acyl-carrier protein]:malonyl-[acyl-carrier-protein] C-acyltransferase (decarboxylating) (EC 2.3.1.179, 2.3.1.41), encoded by QQR28498_1 or QQR28501_1 or QQR29184_1.
- H+ + Dodecanoyl-ACP + Malonyl-acyl-carrierprotein- -> CO2 + 3-oxotetradecanoyl-acp + ACP in the cytosol. dodecanoyl-[acyl-carrier-protein]:malonyl-[acyl-carrier-protein] C-acyltransferase (decarboxylating) (EC 2.3.1.179, 2.3.1.41), encoded by QQR28498_1 or QQR28501_1 or QQR29184_1.
- H+ + Butyryl-ACP + Malonyl-acyl-carrierprotein- -> CO2 + 3-Oxohexanoyl-[acp] + ACP in the cytosol. butyryl-[acyl-carrier protein]:malonyl-[acyl-carrier-protein] C-acyltransferase (decarboxylating) (EC 2.3.1.179, 2.3.1.41), encoded by QQR28498_1 or QQR28501_1 or QQR29184_1.
- H+ + Decanoyl-ACP + Malonyl-acyl-carrierprotein- -> CO2 + 3-oxododecanoyl-acp + ACP in the cytosol. Decanoyl-[acyl-carrier protein]:malonyl-[acyl-carrier-protein] C-acyltransferase (decarboxylating) (EC 2.3.1.179, 2.3.1.41), encoded by QQR28498_1 or QQR28501_1 or QQR29184_1.
- H+ + Hexanoyl-ACP + Malonyl-acyl-carrierprotein- -> CO2 + 3-oxooctanoyl-acp + ACP in the cytosol. hexanoyl-[acyl-carrier protein]:malonyl-[acyl-carrier-protein] C-acyltransferase (decarboxylating) (EC 2.3.1.179, 2.3.1.41), encoded by QQR28498_1 or QQR28501_1 or QQR29184_1.